One subsystem of JX_bin_36_pep (JianfengLiu1/Biohydrogen_GEMs_iMeta), a genome-scale metabolic model of an organism or community that the file does not name: 4 reactions and 3 genes.
The model file names no subsystems; reactions are grouped by the subsystem or pathway that their identifiers have in BiGG, VMH, KEGG or MetaCyc, so a group may be only a fragment of its pathway.

reaction | equation | compartment | EC | gene rule | PMID
Malic enzyme (NAD) | L-Malate + NAD+ => CO2 + NADH + Pyruvate | cytosol | 1.1.1.38, 1.1.1.39 | JX_bin_36_GM000751 | -
Malic enzyme (NADP) | L-Malate + NADP+ => CO2 + NADPH + Pyruvate | cytosol | 1.1.1.40 | JX_bin_36_GM000751 | -
Inorganic diphosphatase | H2O + Diphosphate => H+ + 2 Phosphate | cytosol | 3.6.1.1 | JX_bin_36_GM000215 or JX_bin_36_GM000926 | -
Inorganic triphosphatase | H2O + Inorganic triphosphate => H+ + Phosphate + Diphosphate | cytosol | 3.6.1.25 | JX_bin_36_GM000215 | -

Genes: JX_bin_36_GM000751, JX_bin_36_GM000215, JX_bin_36_GM000926

Subsystem: Anaplerotic Reactions